One subsystem of Gut microbiome atlas model msp_1257, a genome-scale metabolic model of [Clostridium] sp. CAG:921 (metagenomic species pangenome msp_1257): 5 reactions.
The model file names no subsystems; reactions are grouped by the subsystem or pathway that their identifiers have in BiGG, VMH, KEGG or MetaCyc, so a group may be only a fragment of its pathway.

1. beta-D-Glucoside glucohydrolase, EC 3.2.1.21
   H2O + CELB => 2 beta-D-Glucose  (cytosol)

2. 1,4-beta-D-Glucan glucohydrolase, EC 3.2.1.74, 3.2.1.21
   H2O + CELB => 2 D-Glucose  (cytosol)

3. 1,4-alpha-D-Glucan:orthophosphate alpha-D-glucosyltransferase, EC 2.4.1.1
   Phosphate + H+ + Starch <=> Glucose-1-phosphate + Amylose  (cytosol)

4. ATP:alpha-D-glucose-1-phosphate adenyltransferase, EC 2.7.7.27
   ATP + Glucose-1-phosphate <=> PPi + ADPglucose  (cytosol)

5. D-Glucoside glucohydrolase, EC 3.2.1.21
   H2O + D-Glucoside => D-Glucose + ROH  (cytosol)

Subsystem: Starch and sucrose metabolism